Pentose phosphate pathway in Bacillus subtilis subsp. subtilis str. 168
Subsystem of TanL1_transposed_filled_constrained (YahyaFarooqi/AntiGEM), a genome-scale metabolic model of Bacillus subtilis subsp. subtilis str. 168. It holds 5 reactions and 4 genes.
The model file names no subsystems; reactions are grouped by the subsystem or pathway that their identifiers have in BiGG, VMH, KEGG or MetaCyc, so a group may be only a fragment of its pathway.

- D-Xylulose 5-phosphate → D-Ribulose 5-phosphate in the cytosol. Ribulose 5-phosphate 3-epimerase (EC 5.1.3.1), encoded by rpe.
- D-Ribulose 5-phosphate → Alpha-D-Ribose 5-phosphate in the cytosol. Ribose-5-phosphate isomerase (EC 5.3.1.6), encoded by rpiB.
- D-Erythrose 4-phosphate + D-Fructose 6-phosphate → Glyceraldehyde 3-phosphate + Sedoheptulose 7-phosphate in the cytosol. Transaldolase (EC 2.2.1.2), encoded by tal.
- Glyceraldehyde 3-phosphate + Sedoheptulose 7-phosphate → Alpha-D-Ribose 5-phosphate + D-Xylulose 5-phosphate in the cytosol. Transketolase (EC 2.2.1.1), encoded by tktA.
- D-Fructose 6-phosphate + Glyceraldehyde 3-phosphate → D-Erythrose 4-phosphate + D-Xylulose 5-phosphate in the cytosol. Transketolase (EC 2.2.1.1), encoded by tktA.